AGORA2 Mycobacterium abscessus 5S 0422: Butanoate metabolism
Organism: Mycobacterium abscessus 5S 0422
8 reactions and 33 genes.
Reactions are grouped by the subsystem they have in other AGORA2 strains.

reaction | equation | compartment | EC | gene rule | PMID
ACOAD2: acyl-CoA dehydrogenase (hexanoyl-CoA) | H+ + trans-Hex-2-enoyl-CoA + NADH ⇌ Hexanoyl-CoA (n-C6:0CoA) + NAD+ | cytoplasm | 1.3.8.1 | HK05_RS02340 or HK05_RS21040 or HK05_RS23925 or HK05_RS21735 or HK05_RS03265 or HK05_RS06770 | -
HMGL: Hydroxymethylglutaryl-CoA lyase | Hydroxymethylglutaryl-CoA → Acetoacetate + Acetyl-CoA | cytoplasm | 4.1.3.4 | HK05_RS02295 or HK05_RS01015 | -
MALDDH: malate decarboxylating oxidoreductase (decarboxylating) | D-Malate + NAD+ → CO2 + NADH + Pyruvate | cytoplasm | 1.1.1.83 | HK05_RS02130 and HK05_RS02130 | -
PHPB2i: acetoacetyl-CoA reductase reversible | Acetoacetyl-CoA + H+ + NADPH → (S)-3-hydroxybutanoyl-CoA(4-) + NADP+ | cytoplasm | - | HK05_RS23110 or HK05_RS23105 or HK05_RS03570 | -
3HBCOAE: (S)-3-Hydroxybutanoyl-coa[c] 3-epimerase | (S)-3-hydroxybutanoyl-CoA(4-) ⇌ (R)-3-hydroxybutanoyl-CoA(4-) | cytoplasm | 5.1.2.3 | HK05_RS22775 | -
SSALxr: succinate-semialdehyde dehydrogenase (NAD), reversible | H2O + NAD+ + Succinic semialdehyde ⇌ 2 H+ + NADH + Succinate | cytoplasm | 1.2.1.16, 1.2.1.24 | HK05_RS06910 or HK05_RS02410 | -
ACOAD1: acyl-CoA dehydrogenase (butanoyl-CoA) | crotonoyl-CoA(4-) + H+ + NADH ⇌ Butanoyl-CoA + NAD+ | cytoplasm | 1.3.8.1 | HK05_RS03265 or HK05_RS23925 or HK05_RS21735 or HK05_RS21040 or HK05_RS02340 or HK05_RS06770 or HK05_RS06240 or HK05_RS00125 or HK05_RS06140 or HK05_RS23990 or HK05_RS21490 or HK05_RS23920 or HK05_RS21750 or HK05_RS15580 or HK05_RS15360 or HK05_RS25055 or HK05_RS10540 or HK05_RS23930 or HK05_RS17395 or HK05_RS10155 or HK05_RS08760 | -
ACOAD1fi: acyl-CoA dehydrogenase (butanoyl-CoA) | Butanoyl-CoA + FAD → crotonoyl-CoA(4-) + FADH2 | cytoplasm | - | HK05_RS01575 or HK05_RS21805 or HK05_RS21475 | -